# Cardiolipin Biosynthesis CL(10:0/16:1(9Z)/18:1(11Z)/18:1(11Z)) (SMP0004729, PW005527)

Organism: Saccharomyces cerevisiae
Category: Metabolite Pathway / Metabolic

## Summary
The biosynthesis of cardiolipin (CL) begins in the endoplasmic reticulum. Glycerone phosphate interacts with an NADPH resulting in the release of NADP and glycerol 3-phosphate. Glycerol 3-phosphate reacts with glycerol-3-phosphate O-acyltransferase resulting in the release of 1-acyl-sn-glycerol 3-phosphate (lysophosphatidic acid or LysoPA). The resulting compound reacts with an acyl-CoA via lysophosphatidate acyltransferase, resulting in the release of a phosphatidic acid (PA or 1,2-diacyl-sn-glycerol 3-phosphate). Phosphatidic acid is transported to the mitochondrial outer membrane. Once in, it gets transported into the mitochondrial inner membrane. The phosphatidic acid reacts with cytidine triphosphate through a phosphatidate cytidyltransferase resulting in the release of a CDP-diacylglycerol (CDP-DG). The resulting compound reacts with a glycerol 3-phosphate through a CDP-diacylglycerol-glycerol-3-phosphate 3-phosphatidyltransferase resulting in the release of cytidine monophosphate and phosphatidylglycerophosphate (PGP). PGP reacts with phosphatidylglycerophosphatase GEP4 resulting in the release of phosphatidylglycerol (PG). PG reacts with a CDP-DG through a cardiolipin synthase resulting in the release of CL and cytidine monophosphate. Cardiolipin remodelling begins with the removal of an acyl chain to form 1-monolysocardiolipin (1-MLCL) via the lipase Cld1p. This is followed by the enzyme Taz1p transferring an acyl chain from a phospholipid (e.g. phosphatidylcholine) to reform cardiolipin.

## Reactions
1. Hydrogen Ion + Glycerone phosphate + NADPH => NADP + Glycerol 3-phosphate
2. (2E)-Hexadecenoyl-CoA + Glycerol 3-phosphate => Coenzyme A + 1-palmitoylglycerol 3-phosphate; enzyme: Glycerol-3-phosphate O-acyltransferase (GPT2, SCT1)
3. Palmityl-CoA + 1-palmitoylglycerol 3-phosphate => Coenzyme A + PA(10:0/16:1(9Z)); enzyme: oleoyl-CoA: lysophosphatidate acyltransferase (LOA1, ALE1, TGL4, SLC1, TGL5)
4. Transport: PA(10:0/16:1(9Z)) [Mitochondrial Outer Membrane] => PA(10:0/16:1(9Z)) [Inner Membrane]; transporter: Ups1/Mdm35p heterodimer (UPS1, MDM35)
5. Transport: PA(10:0/16:1(9Z)) [Endoplasmic Reticulum] => PA(10:0/16:1(9Z)) [Mitochondrial Outer Membrane]; transporter: ERMES COMPLEX (MMM1, MDM12, MDM10, MDM34)
6. PA(10:0/16:1(9Z)) + Cytidine triphosphate + Hydrogen Ion => CDP-DG(10:0/16:1(9Z)) + Pyrophosphate; enzyme: Phosphatidate cytidylyltransferase (CDS1, TAM41); EC 2.7.7.41
7. CDP-DG(10:0/16:1(9Z)) + Glycerol 3-phosphate => Cytidine monophosphate + PGP(16:0/16:0) + Hydrogen Ion; enzyme: CDP-diacylglycerol--glycerol-3-phosphate 3-phosphatidyltransferase (PGS1); EC 2.7.8.5
8. Water + PGP(16:0/16:0) => PG(16:0/16:0) + Phosphate; enzyme: Phosphatidylglycerophosphatase GEP4, mitochondrial (GEP4); EC 3.1.3.27
9. PG(16:0/16:0) + CDP-DG(18:1(11Z)/18:1(11Z)) => Cytidine monophosphate + Hydrogen Ion + CL(10:0/16:1(9Z)/18:1(11Z)/18:1(11Z)); enzyme: Cardiolipin synthase (CMP-forming) (CRD1); EC 2.7.8.41
10. CL(10:0/16:1(9Z)/18:1(11Z)/18:1(11Z)) => CL(10:0/16:1(9Z)/18:1(11Z)/18:1(11Z)) (the change is not specified)
11. CL(10:0/16:1(9Z)/18:1(11Z)/18:1(11Z)) => 1-MLCL(0:0/16:0/16:0/16:0); enzyme: lipase Cldp1 (CENPK1137D_3078)
12. 1-MLCL(0:0/16:0/16:0/16:0) => 2-MLCL(16:0/16:0/16:0/0:0)
13. 2-MLCL(16:0/16:0/16:0/0:0) => 2-MLCL(16:0/16:0/16:0/0:0) (the change is not specified)
14. 2-MLCL(16:0/16:0/16:0/0:0) => CL(10:0/16:1(9Z)/18:1(11Z)/18:1(11Z)); enzyme: transacylase Taz1p (CENPK1137D_1833)

## Proteins
Glycerol-3-phosphate O-acyltransferase 2 (GPT2, P36148); Glycerol-3-phosphate O-acyltransferase 1 (SCT1, P32784); acyl-CoA:lyso-phospholipid acyltransferase (ALE1, Q08548); Probable 1-acyl-sn-glycerol-3-phosphate acyltransferase (SLC1, P33333); Lipase 4 (TGL4, P36165); Lysophosphatidic acid:oleoyl-CoA acyltransferase 1 (LOA1, Q06508); Lipase 5 (TGL5, Q12043); CDP-diacylglycerol--glycerol-3-phosphate 3-phosphatidyltransferase (PGS1, P25578); Phosphatidate cytidylyltransferase, mitochondrial (TAM41, P53230); Phosphatidylglycerophosphatase GEP4, mitochondrial (GEP4, P38812); Protein UPS1, mitochondrial (UPS1, Q05776); Mitochondrial distribution and morphology protein 34 (MDM34, P53083); Phosphatidate cytidylyltransferase (CDS1, P38221); Mitochondrial distribution and morphology protein 35 (MDM35, O60200); Maintenance of mitochondrial morphology protein 1 (MMM1, P41800); Mitochondrial distribution and morphology protein 10 (MDM10, P18409); Mitochondrial distribution and morphology protein 12 (MDM12, Q92328); Cardiolipin synthase (CMP-forming) (CRD1, Q07560); lipase Cldp1 (CENPK1137D_3078, N1P9W4); transacylase Taz1p (CENPK1137D_1833, N1NWI7)

## Metabolites
(2E)-Hexadecenoyl-CoA; 1-MLCL(0:0/16:0/16:0/16:0); 1-palmitoylglycerol 3-phosphate; 2-MLCL(16:0/16:0/16:0/0:0); CDP-DG(10:0/16:1(9Z)); CDP-DG(18:1(11Z)/18:1(11Z)); CL(10:0/16:1(9Z)/18:1(11Z)/18:1(11Z)); Coenzyme A; Cytidine monophosphate; Cytidine triphosphate; Glycerol 3-phosphate; Glycerone phosphate; Hydrogen Ion; NADP; NADPH; PA(10:0/16:1(9Z)); PG(16:0/16:0); PGP(16:0/16:0); Palmityl-CoA; Phosphate; Pyrophosphate; Water

## References
PMID 8196651, PMID 7961476, PMID 15210723, PMID 7476212, PMID 8789261, PMID 9169874, PMID 11544256, PMID 8196765, PMID 24374639, PMID 7608137, PMID 1332308, PMID 8972579, PMID 8203164